A KEGG organism pathway
Organism: Ruegeria sp. TM1040 (Prokaryotes > Bacteria > Alphaproteobacteria > Ruegeria)
The steps and any description are KEGG's general ones. This genome's genes are matched to them by orthology.

## Reaction sequence 1 (genes listed for only part of it)
Step 1: Acetyl-CoA => Malonyl-CoA. ATP + Acetyl-CoA + HCO3- <=> ADP + Orthophosphate + Malonyl-CoA (R00742, EC 6.4.1.2). Catalysed by acetyl-CoA carboxylase, biotin carboxylase subunit: TM1040_1518, TM1040_3257; acetyl-CoA carboxylase carboxyl transferase subunit alpha: TM1040_3160; acetyl-CoA carboxylase carboxyl transferase subunit beta: TM1040_2676; acetyl-CoA carboxylase biotin carboxyl carrier protein: TM1040_1517, TM1040_3258.
Step 2: Malonyl-CoA => 3-Oxopropanoate. Reaction R00740. No gene is listed for this step.
Step 3: 3-Oxopropanoate => 3-Hydroxypropanoate. Reaction R09289. No gene is listed for this step.
Step 4: 3-Hydroxypropanoate => 3-Hydroxypropionyl-CoA. Reaction R09286. No gene is listed for this step.
Step 5: 3-Hydroxypropionyl-CoA => Propenoyl-CoA. Reaction R03045. No gene is listed for this step.
Step 6: Propenoyl-CoA => Propanoyl-CoA. Reaction R00919. No gene is listed for this step.
Step 7: Propanoyl-CoA => (S)-Methylmalonyl-CoA. Reaction R01859. No gene is listed for this step.
Step 8: (S)-Methylmalonyl-CoA => (R)-Methylmalonyl-CoA. (R)-Methylmalonyl-CoA <=> (S)-Methylmalonyl-CoA (R02765, EC 5.1.99.1). Catalysed by methylmalonyl-CoA/ethylmalonyl-CoA epimerase: TM1040_0637.
Step 9: (R)-Methylmalonyl-CoA <=> Succinyl-CoA (R00833, EC 5.4.99.2). Catalysed by methylmalonyl-CoA mutase: TM1040_1865.
Step 10: Succinyl-CoA => Succinate. Reaction R00406. No gene is listed for this step.
Step 11: Succinate <=> Fumarate. Quinone + Succinate <=> Hydroquinone + Fumarate (R02164, EC 1.3.5.1). Catalysed by succinate dehydrogenase flavoprotein subunit: TM1040_3527; succinate dehydrogenase iron-sulfur subunit: TM1040_3530; succinate dehydrogenase cytochrome b subunit: TM1040_3525; succinate dehydrogenase membrane anchor subunit: TM1040_3526.
Step 12: Fumarate <=> (S)-Malate. (S)-Malate <=> Fumarate + H2O (R01082, EC 4.2.1.2). Catalysed by fumarate hydratase, class II: TM1040_1452.
Step 13: (S)-Malate => L-Malyl-CoA. Reaction R00406. No gene is listed for this step.
Step 14: L-Malyl-CoA <=> Acetyl-CoA + Glyoxylate (R00473, EC 4.1.3.24). Catalysed by malyl-CoA/(S)-citramalyl-CoA lyase: TM1040_3165.
Step 15: From the product of step 6: Propanoyl-CoA => L-erythro-3-Methylmalyl-CoA. Propanoyl-CoA + Glyoxylate <=> L-erythro-3-Methylmalyl-CoA (R00934, EC 4.1.3.24). Catalysed by malyl-CoA/(S)-citramalyl-CoA lyase: TM1040_3165.
Step 16: L-erythro-3-Methylmalyl-CoA => 2-Methylfumaryl-CoA. L-erythro-3-Methylmalyl-CoA <=> 2-Methylfumaryl-CoA + H2O (R05076, EC 4.2.1.148). Catalysed by 2-methylfumaryl-CoA hydratase: TM1040_3523.
Step 17: 2-Methylfumaryl-CoA => 3-Methylfumaryl-CoA. Reaction R09283. No gene is listed for this step.
Step 18: 3-Methylfumaryl-CoA => (3S)-Citramalyl-CoA. 3-Methylfumaryl-CoA + H2O <=> (3S)-Citramalyl-CoA (R09282, EC 4.2.1.153). Catalysed by 3-methylfumaryl-CoA hydratase: TM1040_3340.
Step 19: (3S)-Citramalyl-CoA <=> Acetyl-CoA + Pyruvate (R00237, EC 4.1.3.25). Catalysed by malyl-CoA/(S)-citramalyl-CoA lyase: TM1040_3165.

## Reaction sequence 2 (genes listed for only part of it)
Step 1: Acetyl-CoA => Pyruvate. Reaction R01196 or R10866. No gene is listed for this step.
Step 2: Pyruvate => Phosphoenolpyruvate. ATP + Pyruvate + Orthophosphate <=> AMP + Phosphoenolpyruvate + Diphosphate (R00206, EC 2.7.9.1). Catalysed by pyruvate, orthophosphate dikinase: TM1040_2309.
Step 3: Phosphoenolpyruvate => Oxaloacetate. Reaction R00345. No gene is listed for this step.
* Alternative to steps 2-3: Pyruvate => Oxaloacetate. ATP + Pyruvate + HCO3- <=> ADP + Orthophosphate + Oxaloacetate (R00344, EC 6.4.1.1). Catalysed by pyruvate carboxylase: TM1040_2028.
Step 4: Oxaloacetate => (S)-Malate. (S)-Malate + NAD+ <=> Oxaloacetate + NADH + H+ (R00342, EC 1.1.1.37). Catalysed by malate dehydrogenase: TM1040_3517.
Step 5: (S)-Malate <=> Fumarate. Reaction R01082 (TM1040_1452), as in step 12 of reaction sequence 1.
Step 6: Fumarate <=> Succinate. Reaction R02164 (TM1040_3527, TM1040_3530, TM1040_3525, TM1040_3526), as in step 11 of reaction sequence 1.
Step 7: Succinate => Succinyl-CoA. ATP + Succinate + CoA <=> ADP + Orthophosphate + Succinyl-CoA (R00405, EC 6.2.1.5). Catalysed by succinyl-CoA synthetase alpha subunit: TM1040_3512; succinyl-CoA synthetase beta subunit: TM1040_3514.
Step 8: Succinyl-CoA => 2-Oxoglutarate. Reaction R01197. No gene is listed for this step.
Step 9: 2-Oxoglutarate => Isocitrate. Isocitrate + NADP+ <=> 2-Oxoglutarate + CO2 + NADPH + H+ (R00267, EC 1.1.1.42). Catalysed by isocitrate dehydrogenase: TM1040_0477.
Step 10: Isocitrate => cis-Aconitate. Isocitrate <=> cis-Aconitate + H2O (R01900, EC 4.2.1.3). Catalysed by aconitate hydratase 2 / 2-methylisocitrate dehydratase: TM1040_1026; aconitate hydratase A / 2-methylisocitrate dehydratase: TM1040_1006.
Step 11: cis-Aconitate => Citrate. Citrate <=> cis-Aconitate + H2O (R01325, EC 4.2.1.3). Catalysed by aconitate hydratase 2 / 2-methylisocitrate dehydratase: TM1040_1026; aconitate hydratase A / 2-methylisocitrate dehydratase: TM1040_1006.
Step 12: Citrate => (3S)-Citryl-CoA. Reaction R01322. No gene is listed for this step.
Step 13: (3S)-Citryl-CoA => Oxaloacetate + Acetyl-CoA. Reaction R00354. No gene is listed for this step.

## Further reactions
* Acetoacetyl-CoA => Acetyl-CoA. 2 Acetyl-CoA <=> CoA + Acetoacetyl-CoA (R00238, EC 2.3.1.9). Catalysed by acetyl-CoA C-acetyltransferase: TM1040_0067, TM1040_1561, TM1040_2790, TM1040_3026, TM1040_3272, TM1040_3735.
* Formate + Tetrahydrofolate => 10-Formyltetrahydrofolate. Tetrahydrofolate + Formate + ATP <=> ADP + Orthophosphate + 10-Formyltetrahydrofolate (R00943, EC 6.3.4.3). Catalysed by formate--tetrahydrofolate ligase: TM1040_2358.
* 10-Formyltetrahydrofolate => 5,10-Methenyltetrahydrofolate. 5,10-Methenyltetrahydrofolate + H2O <=> 10-Formyltetrahydrofolate + H+ (R01655, EC 3.5.4.9). Catalysed by methylenetetrahydrofolate dehydrogenase (NADP+) / methenyltetrahydrofolate cyclohydrolase: TM1040_2356.
* 5,10-Methenyltetrahydrofolate => 5,10-Methylenetetrahydrofolate. 5,10-Methylenetetrahydrofolate + NADP+ <=> 5,10-Methenyltetrahydrofolate + NADPH (R01220, EC 1.5.1.5). Catalysed by methylenetetrahydrofolate dehydrogenase (NADP+) / methenyltetrahydrofolate cyclohydrolase: TM1040_2356.
* 5,10-Methylenetetrahydrofolate => 5-Methyltetrahydrofolate. 5-Methyltetrahydrofolate + NAD+ <=> 5,10-Methylenetetrahydrofolate + NADH + H+ (R07168, EC 1.5.1.54). Catalysed by methylenetetrahydrofolate reductase (NADH): TM1040_1185, TM1040_1700.
* Acetate => Acetyl-CoA. ATP + Acetate + CoA <=> AMP + Diphosphate + Acetyl-CoA (R00235, EC 6.2.1.1). Catalysed by acetyl-CoA synthetase: TM1040_0735, TM1040_1489.

This pathway is Carbon fixation pathways in prokaryotes - Ruegeria sp. TM1040.
KEGG pathway sit00720
Class: Metabolism > Energy metabolism

Carbon fixation is an important pathway for autotrophs living in various environments. Plants and cyanobacteria fix CO2 as organic compounds using solar energy mainly by the reductive pentose phosphate cycle (also called Calvin cycle, Calvin-Benson cycle, or Calvin-Benson-Bassham cycle). There are, at least, five additional carbon fixation pathways known to exist in autotrophic bacteria and archaea, which differ in reducing compounds, energy source, and oxygen sensitivity of enzymes. (i) The reductive citric acid cycle (Arnon-Buchanan cycle) is found in microaerophiles and anaerobes, such as green sulfur bacteria. In one complete turn of this cycle, four molecules of CO2 are fixed by the enzymes that are sensitive to oxygen, resulting in the production of one molecule of oxaloacetate, which is itself an intermediate of the cycle. (ii) The reductive acetyl-CoA pathway (Wood-Ljungdahl pathway) is found in strictly anaerobic bacteria and archaea (Proteobacteria, Planctomycetes, Spirochaetes, and Euryarchaeota), some of which are methane-forming. A bifunctional enzyme, carbon monoxide dehydrogenase/acetyl-CoA synthase, catalyzes the reactions from CO2 to CO and from CO2 to a methyl group, and then to generate acetyl-CoA. (iii) The 3-hydroxypropionate bicycle is found in some green non-sulphur bacteria of the family Chloroflexaceae. In one complete turn of this bicycle, three molecules of bicarbonate are converted into one molecule of pyruvate. In addition, this bicycle provides the secondary benefit of useful intermediates for biosynthesis: acetyl-CoA, glyoxylate, and succinyl-CoA. (iv) The hydroxypropionate-hydroxybutyrate cycle is found in aerobic Crenarchaeota, Acidianus, Metallosphaera, and Sulfolobales. Some of the intermediates and the carboxylation reactions are the same as in the 3-hydroxypropionate bicycle. One complete turn of this cycle generates two molecules of acetyl-CoA, one of which is reutilized in the the cycle and the other is removed for cell material biosynthesis. (v) The dicarboxylate-hydroxybutyrate cycle was named after its intermediates: succinate (a kind of dicarboxylate) and hydroxybutyrate. This cycle has been found only in Ignicoccus hospitals, a strictly anaerobic hyperthermophilic archaea. Recent genome study suggests that this cycle may exist in Desulfurococcales (to which Ignicoccus belongs) and Thermoproteales (a taxon close to the origin of archaea). The first half of the cycle, from acetyl-CoA to succinate-CoA, corresponds to the reductive citric acid cycle and the latter half of the cycle, from succinate-CoA to two molecules of acetyl-CoA, corresponds to the hydroxypropionate-hydroxybutyrate cycle.
